Fluorobenzoate degradation - Escherichia coli O8 IAI1 (commensal)
KEGG pathway ecr00364
Organism: Escherichia coli O8 IAI1 (commensal) (Prokaryotes > Bacteria > Enterobacteria > Escherichia)
Genes are placed on KEGG's reference pathway by orthology. The organism may not use every step.
Class: Metabolism > Xenobiotics biodegradation and metabolism

Reactions
  5-Fluoromuconolactone => 2-Maleylacetate. 5-Fluoromuconolactone + H2O <=> 2-Maleylacetate + Hydrofluoric acid (R08120, EC 3.1.1.45). Catalysed by carboxymethylenebutenolidase: ECIAI1_3149, ysgA (ECIAI1_4025).
  4-Fluoromuconolactone => 2-Maleylacetate. 4-Fluoromuconolactone + H2O <=> 2-Maleylacetate + Hydrofluoric acid (R08121, EC 3.1.1.45). Catalysed by carboxymethylenebutenolidase: ECIAI1_3149, ysgA.
